One subsystem of SRR9220222.asm1 (Gibbons-Lab/2021_microbiome_course_data), a genome-scale metabolic model of an organism or community that the file does not name: 8 reactions and 16 genes.
The model file names no subsystems; reactions are grouped by the subsystem or pathway that their identifiers have in BiGG, VMH, KEGG or MetaCyc, so a group may be only a fragment of its pathway.

- Aminoacetone + H2O + O2 → Hydrogen peroxide + Methylglyoxal + Ammonium in the cytosol. Aminoacetone:oxygen oxidoreductase(deaminating)(flavin-containing) (EC 1.4.3.21, 1.4.3.4, 1.4.3.6), no gene assigned. Rhea 28186, 28187; KEGG R02529; MetaNetX MNXR95149.
- H+ + Methylglyoxal + NADPH → Acetol cytosol + NADP+ in the cytosol. Aldose reductase (methylglyoxal) (EC 1.1.1.-), encoded by k141_129_89 or k141_152_15 or k141_152_24 or k141_167_54 or k141_258_78 or k141_294_91 or k141_307_39 or k141_51_1 or k141_81_5. Rhea 27986, 27987; KEGG R02528; MetaNetX MNXR95788.
- H2O + Methylglyoxal → H+ + D-Lactate in the cytosol. Glyoxalase III (EC 4.2.1.130), encoded by k141_166_69. Rhea 27754, 27755; KEGG R09796; MetaNetX MNXR100354.
- H+ + Methylglyoxal + NADH → D-Lactaldehyde + NAD+ in the cytosol. D-Lactaldehyde:NAD+ 1-oxidoreductase (EC 1.1.1.78, 1.1.1.79), encoded by k141_152_24 or k141_307_39 or k141_6_51. Rhea 24528, 24529; KEGG R02527; MetaNetX MNXR101008.
- H+ + D-Lactaldehyde + NADH ⇌ (R)-Propane-1,2-diol + NAD+ in the cytosol. Lacaldehyde reductase (R-propane-1,2-diol forming) (EC 1.1.1.77), encoded by k141_152_24 or k141_307_77. Rhea 23872, 23873; KEGG R03080; MetaNetX MNXR95713.
- Reduced glutathione + Methylglyoxal → (R)-S-Lactoylglutathione in the cytosol. Lactoylglutathione lyase (EC 4.4.1.5), encoded by k141_115_2 or k141_166_69 or k141_258_44. Rhea 19069, 19070; KEGG R02530; MetaNetX MNXR100355.
- H2O + (R)-S-Lactoylglutathione → Reduced glutathione + H+ + D-Lactate in the cytosol. Hydroxyacylglutathione hydrolase (EC 3.1.2.6), encoded by k141_166_69 or k141_294_86. Rhea 25245, 25246; KEGG R01736; MetaNetX MNXR100353.
- Dihydroxyacetone phosphate → Methylglyoxal + Phosphate in the cytosol. Methylglyoxal synthase (EC 4.2.3.3), encoded by k141_238_163 (can also be spontaneous). Rhea 17937, 17938; KEGG R01016; MetaNetX MNXR101551.

Subsystem: Methylglyoxal Metabolism